Valine, leucine, and isoleucine metabolism in Acinetobacter guillouiae NIPH 991
Subsystem of EMBL GEMs Acinetobacter guillouiae NIPH 991, a genome-scale metabolic model of Acinetobacter guillouiae NIPH 991. It holds 18 reactions and 18 genes.
The model file names no subsystems; reactions are grouped by the subsystem or pathway that their identifiers have in BiGG, VMH, KEGG or MetaCyc, so a group may be only a fragment of its pathway.

1. 3-hydroxyisobutyryl-CoA hydrolase, EC 3.1.2.4
   H2O + (S)-3-Hydroxyisobutyryl-CoA => Coenzyme A + H+ + 3-Hydroxy-2-methylpropanoate  (cytosol)
   Genes: AS4_RS18810

2. 3-hydroxyisobutyrate dehydrogenase, EC 1.1.1.35
   Nicotinamide adenine dinucleotide + 3-Hydroxy-2-methylpropanoate => H+ + Nicotinamide adenine dinucleotide - reduced + (S)-Methylmalonate semialdehyde  (cytosol)
   Genes: WP_004821583.1 or WP_004822247.1

3. Acetolactate synthase, EC 2.2.1.6
   H+ + 2 Pyruvate => (S)-2-Acetolactate + CO2  (cytosol)
   Genes: WP_004823449.1 or (ilvN and AS4_RS18920)

4. Ketol-acid reductoisomerase (2,3-dihydroxy-3-methylbutanoate), EC 1.1.1.86
   (R)-2,3-Dihydroxy-3-methylbutanoate + Nicotinamide adenine dinucleotide phosphate <=> (S)-2-Acetolactate + H+ + Nicotinamide adenine dinucleotide phosphate - reduced  (cytosol)
   Genes: ilvC

5. Acyl CoA dehydrogenase  isobutyryl CoA, EC 1.3.99.2
   O2 + 2 Isobutyryl-CoA => 2 H2O + 2 2-Methylprop-2-enoyl-CoA  (cytosol)
   Genes: AS4_RS07975 or WP_004822595.1

6. Dihydroxy-acid dehydratase (2,3-dihydroxy-3-methylbutanoate), EC 4.2.1.9
   (R)-2,3-Dihydroxy-3-methylbutanoate => 3-Methyl-2-oxobutanoate + H2O  (cytosol)
   Genes: WP_004718884.1

7. 2-isopropylmalate synthase, EC 2.3.3.13
   3-Methyl-2-oxobutanoate + Acetyl-CoA + H2O => 3-Carboxy-3-hydroxy-4-methylpentanoate + Coenzyme A + H+  (cytosol)
   Genes: leuA

8. 2-isopropylmalate hydratase, EC 4.2.1.33
   2-Isopropylmaleate + H2O <=> 3-Carboxy-3-hydroxy-4-methylpentanoate  (cytosol)
   Genes: WP_004818782.1 and WP_004818784.1

9. Valine transaminase, EC 2.6.1.6
   2-Oxoglutarate + L-Valine <=> 3-Methyl-2-oxobutanoate + L-Glutamate  (cytosol)
   Genes: AS4_RS03375

10. Isoleucine transaminase, EC 2.6.1.42
   2-Oxoglutarate + L-Isoleucine <=> (S)-3-Methyl-2-oxopentanoate + L-Glutamate  (cytosol)
   Genes: AS4_RS03375

11. Leucine transaminase (irreversible), EC 2.6.1.67
   4-Methyl-2-oxopentanoate + L-Glutamate => 2-Oxoglutarate + L-Leucine  (cytosol)
   Genes: AS4_RS03375 or WP_004821490.1

12. 3-isopropylmalate dehydrogenase, EC 1.1.1.85
   3-Carboxy-2-hydroxy-4-methylpentanoate + Nicotinamide adenine dinucleotide => 3-Carboxy-4-methyl-2-oxopentanoate + H+ + Nicotinamide adenine dinucleotide - reduced  (cytosol)
   Genes: leuB

13. 2-Oxo-4-methyl-3-carboxypentanoate decarboxylation, EC 1.1.1.85
   3-Carboxy-4-methyl-2-oxopentanoate + H+ => 4-Methyl-2-oxopentanoate + CO2  (cytosol)
   Genes: none (spontaneous)

14. 3-isopropylmalate dehydratase, EC 4.2.1.33
   3-Carboxy-2-hydroxy-4-methylpentanoate <=> 2-Isopropylmaleate + H2O  (cytosol)
   Genes: WP_004818782.1 and WP_004818784.1

15. L-threonine deaminase, EC 4.3.1.19
   L-Threonine => 2-Oxobutanoate + Ammonium  (cytosol)
   Genes: WP_004817856.1 or WP_004821288.1

16. 2-aceto-2-hydroxybutanoate synthase, EC 2.2.1.6
   2-Oxobutanoate + H+ + Pyruvate => (S)-2-Aceto-2-hydroxybutanoate + CO2  (cytosol)
   Genes: ilvN and AS4_RS18920

17. Ketol-acid reductoisomerase (2-Acetolactate), EC 1.1.1.86
   (S)-2-Aceto-2-hydroxybutanoate + H+ + Nicotinamide adenine dinucleotide phosphate - reduced <=> (R)-2,3-Dihydroxy-3-methylpentanoate + Nicotinamide adenine dinucleotide phosphate  (cytosol)
   Genes: ilvC

18. Dihydroxy-acid dehydratase (2,3-dihydroxy-3-methylpentanoate), EC 4.2.1.9
   (R)-2,3-Dihydroxy-3-methylpentanoate => (S)-3-Methyl-2-oxopentanoate + H2O  (cytosol)
   Genes: WP_004718884.1

Genes: AS4_RS18810, ilvN, AS4_RS18920, WP_004823449.1, AS4_RS07975, WP_004822595.1, WP_004718884.1, WP_004821583.1, WP_004822247.1, AS4_RS03375, leuB, WP_004818782.1, WP_004818784.1, leuA, ilvC, WP_004821490.1, WP_004817856.1, WP_004821288.1